One subsystem of AGORA2 Escherichia coli S88, a genome-scale metabolic model of Escherichia coli S88, version 2.01: 77 reactions and 50 genes.

reaction | equation | compartment | EC | gene rule | PMID
2,3-Cyclic UMP 3-nucleotidohydrolase | 2,3-cyclic UMP(1-) + H2O → 3-UMP(2-) + H+ | cytosol | 3.1.4.16 | ECS88_RS25645 | -
2,3-Cyclic CMP 3-nucleotidohydrolase | 2,3-Cyclic CMP + H2O → 3-cmp + H+ | cytosol | 3.1.4.16 | ECS88_RS25645 | -
2,3-Cyclic AMP 3-nucleotidohydrolase | 2,3-Cyclic AMP + H2O → 3-AMP(2-) + H+ | cytosol | 3.1.4.16 | ECS88_RS25645 | -
2,3-Cyclic GMP 3-nucleotidohydrolase | 2,3-Cyclic GMP + H2O → 3-GMP + H+ | cytosol | 3.1.4.16 | ECS88_RS25645 | -
Adenylate Kinase | AMP + ATP ⇌ 2 ADP | cytosol | 2.7.4.3 | 585035.6.472_17.peg | -
adenylate kinase (Inorganic triphosphate) | AMP + triphosphate(5-) ⇌ ADP + Diphosphate | cytosol | 2.7.4.3 | ECS88_RS03300 | -
Adentylate Kinase (GTP) | AMP + GTP ⇌ ADP + GDP | cytosol | 2.7.4.10, 2.7.4.4 | 585035.6.472_17.peg | -
Adenylate Cyclase | ATP → 3,5-cyclic AMP(1-) + Diphosphate | cytosol | 4.6.1.1 | (ECS88_RS18680 or ECS88_RS22725) or (ECS88_RS22725 or ECS88_RS18680) | -
ADPribose Diphosphatase | ADPribose + H2O → AMP + 2 H+ + alpha-D-Ribose 5-phosphate | cytosol | 3.6.1.13 | ECS88_RS18565 | -
AMP nucleosidase | AMP + H2O → Adenine + alpha-D-Ribose 5-phosphate | cytosol | 3.2.2.4 | ECS88_RS11590 | -
adenine deaminase | Adenine + H2O + H+ → Hypoxanthine + Ammonium | cytosol | 3.5.4.2 | ECS88_RS22030 | -
hypoxanthine dehydrogenase | H2O + Hypoxanthine + NAD+ → H+ + NADH + Xanthine | cytosol | 1.17.1.4 | ECS88_RS17145 or ECS88_RS17150 or ECS88_RS17155 | -
Purine-Nucleoside Phosphorylase (Xanthosine) | phosphate + xanthosine ⇌ alpha-D-Ribose 1-phosphate + Xanthine | cytosol | 2.4.2.-, 2.4.2.1 | ECS88_RS27030 or ECS88_RS14420 | -
Purine-Nucleoside Phosphorylase (Adenosine) | Adenosine + phosphate ⇌ Adenine + alpha-D-Ribose 1-phosphate | cytosol | 2.4.2.1 | ECS88_RS27030 or ECS88_RS14420 | -
Ap4A hydrolase | P(1),P(4)-bis(5-adenosyl) tetraphosphate(4-) + H2O → 2 ADP + 2 H+ | cytosol | 3.6.1.41 | ECS88_RS01120 | -
3, 5-Bisphosphate Nucleotidase | H2O + adenosine 3,5-bismonophosphate(4-) → AMP + phosphate | cytosol | 3.1.3.7, 3.1.3.97 | ECS88_RS25650 | -
ATPcytidine 5-Phosphotransferase | ATP + Cytidine → ADP + CMP + H+ | cytosol | 2.7.1.213, 2.7.1.48 | ECS88_RS12200 | -
cytidine kinase (GTP) | Cytidine + GTP → CMP + GDP + H+ | cytosol | 2.7.1.213, 2.7.1.48 | ECS88_RS12200 | -
Cytidylate Kinase (CMP) | ATP + CMP ⇌ ADP + CDP | cytosol | 2.7.4.14, 2.7.4.25 | ECS88_RS05765 | -
adenylate kinase (CTP) | AMP + CTP ⇌ ADP + CDP | cytosol | - | 585035.6.472_17.peg | -
Nucleoside-Diphosphate Kinase (ATP:CDP) | ATP + CDP ⇌ ADP + CTP | cytosol | 2.7.4.6 | ECS88_RS14915 | -
dCTP deaminase | CTP + H2O + H+ → Ammonium + UTP | cytosol | 3.5.4.13 | ECS88_RS12195 | -
CTP Synthase (NH3) | ATP + Ammonium + UTP → ADP + CTP + 2 H+ + phosphate | cytosol | 6.3.4.2 | ECS88_RS16650 | -
ribonucleoside-triphosphate reductase (CTP) | CTP + Reduced thioredoxin → dCTP + H2O + Oxidized thioredoxin | cytosol | 1.17.4.2 | ECS88_RS25750 | -
adenylate kinase (dCTP) | AMP + dCTP ⇌ ADP + dCDP | cytosol | - | 585035.6.472_17.peg | -
Cytidylate Kinase (dCMP) | ATP + dCMP ⇌ ADP + dCDP | cytosol | 2.7.4.13, 2.7.4.14, 2.7.4.25 | ECS88_RS05765 | -
Nucleoside-Diphosphate Kinase (ATP:dCDP) | ATP + dCDP ⇌ ADP + dCTP | cytosol | 2.7.4.6 | ECS88_RS14915 | -
dCTP deaminase | dCTP + H2O + H+ → dUTP + Ammonium | cytosol | 3.5.4.13 | ECS88_RS12195 | -
adenylate kinase (dUTP) | AMP + dUTP ⇌ ADP + dUDP | cytosol | - | 585035.6.472_17.peg | -
Nucleoside-Diphosphate Kinase (ATP:dUDP) | ATP + dUDP ⇌ ADP + dUTP | cytosol | 2.7.4.6 | ECS88_RS14915 | -
UTPcytidine 5-phosphotransferase | Cytidine + UTP → CMP + H+ + UDP | cytosol | 2.7.1.48 | ECS88_RS12200 | -
Nucleoside-Diphosphate Kinase (ATP:UDP) | ATP + UDP ⇌ ADP + UTP | cytosol | 2.7.4.6 | 585035.6.2663_16.peg | -
ribonucleoside-triphosphate reductase (UTP) | Reduced thioredoxin + UTP → dUTP + H2O + Oxidized thioredoxin | cytosol | 1.17.4.2 | ECS88_RS25750 | -
Uridine triphosphate:AMP phosphotransferase | AMP + UTP ⇌ ADP + UDP | cytosol | 2.7.4.10 | 585035.6.472_17.peg | -
Ribonucleoside-Diphosphate Reductase (CDP) | CDP + Reduced thioredoxin → dCDP + H2O + Oxidized thioredoxin | cytosol | 1.17.4.1 | ECS88_RS13335 or (ECS88_RS16115 and ECS88_RS16110 and ECS88_RS16105) or ECS88_RS13330 | -
Deoxyguanylate Kinase (dGMP:ATP) | ATP + dGMP ⇌ ADP + dGDP | cytosol | 2.7.4.12, 2.7.4.13, 2.7.4.8 | ECS88_RS24570 or ECS88_RS21885 | -
adenylate kinase (dGTP) | AMP + dGTP ⇌ ADP + dGDP | cytosol | - | 585035.6.472_17.peg | -
Nucleoside-Diphosphate Kinase (ATP:dGDP) | ATP + dGDP ⇌ ADP + dGTP | cytosol | 2.7.4.6 | ECS88_RS14915 | -
Deoxyuridine Kinase (ATP:Deoxyuridine) | ATP + Deoxyuridine → ADP + dUMP + H+ | cytosol | 2.7.1.145, 2.7.1.21 | ECS88_RS07720 | -
Thymidylate Synthase | dUMP + 5,10-Methylenetetrahydrofolate → 7,8-Dihydrofolate + dTMP | cytosol | 2.1.1.45 | 585035.6.3064_20.peg | -
DTMP Kinase | ATP + dTMP → ADP + dTDP | cytosol | 2.7.4.12, 2.7.4.13, 2.7.4.9 | ECS88_RS06650 | -
adenylate kinase (dTTP) | AMP + dTTP ⇌ ADP + dTDP | cytosol | - | 585035.6.472_17.peg | -
Nucleoside-Diphosphate Kinase (ATP:dTDP) | ATP + dTDP ⇌ ADP + dTTP | cytosol | 2.7.4.6 | ECS88_RS14915 | -
Deoxyuridine Phosphorylase | Deoxyuridine + phosphate ⇌ 2-Deoxy-D-ribose 1-phosphate + uracil | cytosol | 2.4.2.1, 2.4.2.2, 2.4.2.3, 2.4.2.4 | ECS88_RS27030 | -
guanosine-5-triphosphate,3-diphosphate diphosphatase | Guanosine 3-diphosphate 5-triphosphate + H2O → H+ + phosphate + Guanosine 3,5-bis(diphosphate) | cytosol | 3.6.1.40 | ECS88_RS22575 | -
guanosine-3,5-bis(diphosphate) 3-diphosphatase | H2O + Guanosine 3,5-bis(diphosphate) → GDP + Diphosphate | cytosol | 3.1.7.2 | ECS88_RS16670 or ECS88_RS21895 | -
Inosine hydrolase | H2O + Inosine → Hypoxanthine + D-ribose | cytosol | 3.2.2.8 | ECS88_RS00980 or ECS88_RS12940 | -
Nucleoside-Diphosphate Kinase (ATP:GDP) | ATP + GDP ⇌ ADP + GTP | cytosol | 2.7.4.6 | ECS88_RS14915 | -
5-Nucleotidase (dAMP) | dAMP(2-) + H2O → 2-deoxyadenosine + phosphate | cytosol | 3.1.3.5, 3.1.3.89 | ECS88_RS23530 or ECS88_RS03335 or ECS88_RS23545 or ECS88_RS23535 | -
Deoxyadenosine Deaminase | 2-deoxyadenosine + H2O + H+ → Deoxyinosine + Ammonium | cytosol | 3.5.4.4 | ECS88_RS09635 | -
5-Nucleotidase (AMP) | AMP + H2O → Adenosine + phosphate | cytosol | 3.1.3.5 | ECS88_RS03335 or ECS88_RS23530 or ECS88_RS23535 or ECS88_RS23545 | -
5-Nucleotidase (dGMP) | dGMP + H2O → Deoxyguanosine + phosphate | cytosol | 3.1.3.5, 3.1.3.89 | ECS88_RS23530 or ECS88_RS03335 or ECS88_RS23535 or ECS88_RS23545 | -
Ribonucleoside-Diphosphate Reductase (ADP) | ADP + Reduced thioredoxin → dADP + H2O + Oxidized thioredoxin | cytosol | 1.17.4.1 | ECS88_RS13335 or (ECS88_RS16105 and ECS88_RS16110 and ECS88_RS16115) or ECS88_RS13330 | -
adenylate kinase (dATP) | AMP + dATP ⇌ ADP + dADP | cytosol | - | 585035.6.472_17.peg | -
guanylate kinase (GMPdATP) | dATP + GMP ⇌ dADP + GDP | cytosol | 2.7.4.8 | ECS88_RS21885 or ECS88_RS24570 | -
Nucleoside-Diphosphate Kinase (ATP:dADP) | ATP + dADP ⇌ ADP + dATP | cytosol | 2.7.4.6 | ECS88_RS14915 | -
ATP:AMP Phosphotransferase Ec:2.7.4.11 | ATP + dAMP(2-) ⇌ ADP + dADP | cytosol | 2.7.4.11 | ECS88_RS03300 | -
Ribonucleoside-Diphosphate Reductase (GDP) | GDP + Reduced thioredoxin → dGDP + H2O + Oxidized thioredoxin | cytosol | 1.17.4.1 | ECS88_RS13335 or (ECS88_RS16115 and ECS88_RS16105 and ECS88_RS16110) or ECS88_RS13330 | -
Ribonucleoside-Diphosphate Reductase (UDP) | Reduced thioredoxin + UDP → dUDP + H2O + Oxidized thioredoxin | cytosol | 1.17.4.1 | ECS88_RS13335 or (ECS88_RS16105 and ECS88_RS16110 and ECS88_RS16115) or ECS88_RS13330 | -
ribonucleoside-triphosphate reductase (ATP) | ATP + Reduced thioredoxin → dATP + H2O + Oxidized thioredoxin | cytosol | 1.17.4.2 | ECS88_RS25750 | -
ribonucleoside-triphosphate reductase (GTP) | GTP + Reduced thioredoxin → dGTP + H2O + Oxidized thioredoxin | cytosol | 1.17.4.2 | ECS88_RS25750 | -
Sulfate Adenylyltransferase | ATP + H+ + sulfate → 5-adenylyl sulfate(2-) + Diphosphate | cytosol | 2.7.7.4 | 585035.6.2965_9.peg or 585035.6.2966_10.peg | -
Adenylyl-Sulfate Kinase | 5-adenylyl sulfate(2-) + ATP → ADP + H+ + Phosphoadenosine phosphosulfate | cytosol | 2.7.1.25 | 585035.6.2964.peg | -
Thymidine Kinase (ATP:Thymidine) | ATP + Thymidine → ADP + dTMP + H+ | cytosol | 2.7.1.145, 2.7.1.21 | ECS88_RS07720 | -
UMP Kinase | ATP + UMP ⇌ ADP + UDP | cytosol | 2.7.4.14, 2.7.4.22, 2.7.4.4 | - | -
Adenylosuccinate Synthase | L-aspartate + GTP + IMP → N6-(1,2-Dicarboxyethyl)-AMP + GDP + 2 H+ + phosphate | cytosol | 6.3.4.4 | 585035.6.4656.peg | -
ITPcytidine 5-phosphotransferase | Cytidine + ITP(3-) → CMP + H+ + IDP(3-) | cytosol | 2.7.4.14 | ECS88_RS05765 | -
Nucleoside-Diphosphate Kinase (ATP:IDP) | ATP + IDP(3-) ⇌ ADP + ITP(3-) | cytosol | 2.7.4.6 | ECS88_RS14915 | -
Guanylate Kinase (GMP:ATP) | ATP + GMP ⇌ ADP + GDP | cytosol | 2.7.4.8 | ECS88_RS21885 or ECS88_RS24570 | -
GMP Reductase | GMP + 2 H+ + NADPH → IMP + NADP+ + Ammonium | cytosol | 1.7.1.7 | 585035.6.114.peg | -
IMP Dehydrogenase | H2O + IMP + NAD+ → H+ + NADH + Xanthosine 5-phosphate | cytosol | 1.1.1.205 | 585035.6.2648_19.peg | -
GMP Synthase | ATP + L-glutamine + H2O + Xanthosine 5-phosphate → AMP + L-glutamate + GMP + 2 H+ + Diphosphate | cytosol | 6.3.5.2 | 585035.6.2649_17.peg | -
5-Nucleotidase (GMP) | GMP + H2O → Guanosine + phosphate | cytosol | 3.1.3.5 | ECS88_RS23530 or ECS88_RS03335 or ECS88_RS23545 or ECS88_RS23535 | -
Guanosine ribohydrolase | Guanosine + H2O → Guanine + D-ribose | cytosol | 3.2.2.1 | ECS88_RS12940 or ECS88_RS00980 | -
guanosine kinase | ATP + Guanosine → ADP + GMP + H+ | cytosol | 2.7.1.73 | ECS88_RS03315 | -
5-Nucleotidase (XMP) | H2O + Xanthosine 5-phosphate → phosphate + xanthosine | cytosol | 3.1.3.5 | ECS88_RS03335 or ECS88_RS23530 or ECS88_RS23535 or ECS88_RS23545 | -
Xanthosine hydrolase | H2O + xanthosine → D-ribose + Xanthine | cytosol | 3.2.2.8 | ECS88_RS00980 or ECS88_RS12940 | -

Subsystem: Nucleotide interconversion